Glycine, serine and threonine metabolism in an organism or community that the file does not name
Subsystem of SRR9206245.asm1 (Gibbons-Lab/2021_microbiome_course_data), a genome-scale metabolic model of an organism or community that the file does not name. It holds 7 reactions and 9 genes.
The model file names no subsystems; reactions are grouped by the subsystem or pathway that their identifiers have in BiGG, VMH, KEGG or MetaCyc, so a group may be only a fragment of its pathway.

1. CHOLD3
   Choline + NADP+ => Betaine aldehyde + H+ + NADPH  (cytosol)
   Genes: k141_98_31

2. BEF
   Betaine aldehyde + FAD + H2O => FADH2 + Glycine betaine + H+  (cytosol)

3. Glycine-cleavage complex (GCCa), EC 1.4.4.2
   Glycine + H+ + Lipoylprotein S2X => S Aminomethyldihydrolipoylprotein CH6NS2X + CO2  (cytosol)
   Genes: k141_88_273 or (k141_67_99 and k141_88_273) or (k141_86_202 and k141_86_80 and k141_88_273)

4. 2-Oxobutanoate dehydrogenase, cytosolic (OBDHc)
   2-Oxobutanoate + CoA + NAD+ => CO2 + NADH + Propanoyl-CoA  (cytosol)
   Genes: (k141_15_57 and k141_16_31) or (k141_16_31 and k141_86_202)

5. SERDA
   L-Serine => 2-aminoprop-2-enoate + H2O + H+  (cytosol)
   Genes: k141_64_19

6. APDH
   2-aminoprop-2-enoate + H2O + H+ => Ammonium + Pyruvate  (cytosol)

7. Serine racemase (SERR), EC 5.1.1.10, 5.1.1.18
   L-Serine <=> D-Serine  (cytosol)
   Genes: k141_33_55